One subsystem of BPE_RA12 (Devlin-Moyer/macaw), a genome-scale metabolic model of an organism or community that the file does not name: 3 reactions and 1 gene.

reaction | equation | compartment | EC | gene rule | PMID
rxn07681 | Acetyl-CoA + OPC6-CoA ⇌ CoA + 3-Oxo-OPC8-CoA | system | 2.3.1.16 | BP2759 | -
rxn07685 | Acetyl-CoA + OPC4-CoA ⇌ CoA + 3-Oxo-OPC6-CoA | system | 2.3.1.16 | BP2759 | -
rxn07689 | Acetyl-CoA + (+)-7-Isojasmonic acid CoA ⇌ CoA + 3-Oxo-OPC4-CoA | system | 2.3.1.16 | BP2759 | -

Subsystem: alpha-Linolenic acid metabolism